NT5038 (franciscozorrilla/melanie_screen_GEMs): Murein Recycling
Organism: an organism or community that the file does not name
11 reactions and 6 genes.
The model file names no subsystems; reactions are grouped by the subsystem or pathway that their identifiers have in BiGG, VMH, KEGG or MetaCyc, so a group may be only a fragment of its pathway.

1. Murein D,D-endopeptidase (murein4px4p) (periplasm) (MDDEP1pp)
   H2O + Two disacharide linked murein units, tetrapeptide corsslinked tetrapeptide (A2pm->D-ala) (middle of chain) => Two linked disacharide tetrapeptide murein units (uncrosslinked, middle of chain)  (periplasm)

2. Murein lytic transglycosylase (murein4p4p) (periplasm) (MLTGY1pp)
   Two linked disacharide tetrapeptide murein units (uncrosslinked, middle of chain) => 2 N-Acetyl-D-glucosamine(anhydrous)N-Acetylmuramyl-tetrapeptide  (periplasm)

3. N-Acetyl-D-glucosamine(anhydrous)N-Acetylmuramyl-tetrapeptide amidase (periplasm) (AGM4PApp)
   N-Acetyl-D-glucosamine(anhydrous)N-Acetylmuramyl-tetrapeptide + H2O => L-alanine-D-glutamate-meso-2,6-diaminoheptanedioate-D-alanine + N-Acetyl-D-glucosamine(anhydrous)N-Acetylmuramic acid  (periplasm)
   Genes: NZ_LR793266_1_829

4. Tetrapeptide (LalaDgluMdapDala) transport via ABC system (periplasm) (4PEPTabcpp)
   ATP [cytosol] + H2O [cytosol] + L-alanine-D-glutamate-meso-2,6-diaminoheptanedioate-D-alanine [periplasm] => L-alanine-D-glutamate-meso-2,6-diaminoheptanedioate-D-alanine [cytosol] + ADP [cytosol] + H+ [cytosol] + Phosphate [cytosol]
   Genes: (NZ_LR793266_1_1326 and NZ_LR793266_1_1327) or (NZ_LR793266_1_1326 and NZ_LR793266_1_1330) or (NZ_LR793266_1_1326 and NZ_LR793266_1_1327 and NZ_LR793266_1_1330)

5. Tetrapeptide L,D-carboxypeptidase (4PCP)
   L-alanine-D-glutamate-meso-2,6-diaminoheptanedioate-D-alanine + H2O => L-alanine-D-glutamate-meso-2,6-diaminoheptanedioate + D-Alanine  (cytosol)

6. UDP-N-acetylmuramate:L-alanyl-gamma-D-glutamyl-meso-diaminopimelate ligase (UM3PL)
   L-alanine-D-glutamate-meso-2,6-diaminoheptanedioate + ATP + UDP-N-acetylmuramate => ADP + H+ + Phosphate + UDP-N-acetylmuramoyl-L-alanyl-D-gamma-glutamyl-meso-2,6-diaminopimelate  (cytosol)

7. N-Acetyl-D-glucosamine(anhydrous)N-Acetylmuramyl-tetrapeptide L,D-carboxypeptidase (periplasmic) (AGM4PCPpp)
   N-Acetyl-D-glucosamine(anhydrous)N-Acetylmuramyl-tetrapeptide + H2O => D-Alanine + N-Acetyl-D-glucosamine(anhydrous)N-Acetylmuramyl-tripeptide  (periplasm)

8. N-Acetyl-D-glucosamine(anhydrous)N-Acetylmuramyl-tripeptide amidase (periplasm) (AGM3PApp)
   N-Acetyl-D-glucosamine(anhydrous)N-Acetylmuramyl-tripeptide + H2O => L-alanine-D-glutamate-meso-2,6-diaminoheptanedioate + N-Acetyl-D-glucosamine(anhydrous)N-Acetylmuramic acid  (periplasm)
   Genes: NZ_LR793266_1_829

9. Tripeptide (LalaDgluMdap) transport via ABC system (periplasm) (3PEPTabcpp)
   ATP [cytosol] + H2O [cytosol] + L-alanine-D-glutamate-meso-2,6-diaminoheptanedioate [periplasm] => L-alanine-D-glutamate-meso-2,6-diaminoheptanedioate [cytosol] + ADP [cytosol] + H+ [cytosol] + Phosphate [cytosol]
   Genes: NZ_LR793266_1_1326 or (NZ_LR793266_1_1326 and NZ_LR793266_1_1327)

10. Murein L,D-endopeptidase (murein5px3p) (periplasm) (MLDEP2pp)
   H2O + Two disacharide linked murein units, pentapeptide corsslinked tripeptide (A2pm->A2pm) (middle of chain) => Two linked disacharide pentapeptide and tripeptide murein units (uncrosslinked, middle of chain)  (periplasm)
   Genes: NZ_LR793266_1_1924 or NZ_LR793266_1_1925

11. Murein lytic transglycosylase (murein4p3p) (periplasm) (MLTGY2pp)
   Two linked disacharide tetrapeptide and tripeptide murein units (uncrosslinked, middle of chain) => N-Acetyl-D-glucosamine(anhydrous)N-Acetylmuramyl-tripeptide + N-Acetyl-D-glucosamine(anhydrous)N-Acetylmuramyl-tetrapeptide  (periplasm)